One subsystem of 2702.525 (emmamglass/bacterialvaginosis_interactions), a genome-scale metabolic model of Gardnerella vaginalis: 12 reactions and 13 genes.
The model file names no subsystems; reactions are grouped by the subsystem or pathway that their identifiers have in BiGG, VMH, KEGG or MetaCyc, so a group may be only a fragment of its pathway.
The model names genes by KEGG entries, such as gvg:HMPREF0421_20042. These are probably homologs, not this organism's own genes.

reaction | equation | compartment | EC | gene rule | PMID
Aspartate Kinase | L-Aspartate + ATP <-> 4-Phospho-L-aspartate + ADP | cytosol | 2.7.2.4 | gvg:HMPREF0421_20042 or blo:BL0493 | -
Aspartate-Semialdehyde Dehydrogenase | NADPH + H+ + 4-Phospho-L-aspartate <-> NADP + Phosphate + L-Aspartate4-semialdehyde | cytosol | 1.2.1.11 | kci:CKCE_0405 or gvh:HMPREF9231_1322 | -
Homoserine Dehydrogenase | L-Homoserine + NAD <-> L-Aspartate4-semialdehyde + NADH + H+ | cytosol | 1.1.1.3 | gvg:HMPREF0421_20315 | -
Homoserine Dehydrogenase | NADP + L-Homoserine <-> NADPH + H+ + L-Aspartate4-semialdehyde | cytosol | 1.1.1.3 | gvg:HMPREF0421_20315 | -
L-2,4-diaminobutyrate:2-oxoglutarate 4-aminotransferase | L-Glutamate + L-Aspartate4-semialdehyde <-> L-2,4-Diaminobutyrate + 2-Oxoglutarate | cytosol | 2.6.1.-, 2.6.1.76 | bps:BPSS1635 | -
Creatine amidinohydrolase | Creatine + H2O -> Urea + Sarcosine | cytosol | 3.5.3.3 | bph:Bphy_6284 | -
R09800 | Ectoine + H2O <-> (2S)-2-acetamido-4-aminobutanoate | cytosol | 3.5.4.44 | rsq:Rsph17025_3177 | -
L-O-Phosphoserine phosphohydrolase | phosphoserine + H2O -> Phosphate + L-Serine | cytosol | 3.1.3.3 | gvg:HMPREF0421_20795 | -
L-Serine Ammonia-Lyase | L-Serine -> NH3 + Pyruvate | cytosol | 4.2.1.13, 4.3.1.17, 4.3.1.19 | gvg:HMPREF0421_20456 | -
5,10-Methylenetetrahydrofolate:glycine hydroxymethyltransferase | 5-10-Methylenetetrahydrofolate + H2O + Glycine <-> L-Serine + Tetrahydrofolate | cytosol | 2.1.2.1 | - | -
ATP:L-homoserine O-phosphotransferase | ATP + L-Homoserine -> O-Phospho-L-homoserine + ADP + H+ | cytosol | 2.7.1.39 | gvg:HMPREF0421_20507 or gvh:HMPREF9231_1240 | -
O-Phospho-L-homoserine phospho-lyase (adding water) | H2O + O-Phospho-L-homoserine -> L-Threonine + Phosphate | cytosol | 4.2.3.1, 4.2.99.2 | gvh:HMPREF9231_0704 | -

Genes: gvg:HMPREF0421_20042, blo:BL0493, bph:Bphy_6284, rsq:Rsph17025_3177, gvg:HMPREF0421_20795, gvg:HMPREF0421_20315, gvg:HMPREF0421_20456, kci:CKCE_0405, gvh:HMPREF9231_1322, gvg:HMPREF0421_20507, gvh:HMPREF9231_1240, bps:BPSS1635, gvh:HMPREF9231_0704

Subsystem: Glycine, serine and threonine metabolism